EMBL GEMs Vibrio cholerae O1 biovar El Tor str N16961: Sulfur metabolism
Organism: Vibrio cholerae O1 biovar El Tor str N16961
3 reactions and 4 genes.
The model file names no subsystems; reactions are grouped by the subsystem or pathway that their identifiers have in BiGG, VMH, KEGG or MetaCyc, so a group may be only a fragment of its pathway.

reaction | equation | compartment | EC | gene rule | PMID
FMNH2 dependent monooxygenase | Reduced FMN + O2 + Taurine -> Aminoacetaldehyde + FMN + H+ + H2O + Sulfite | cytosol | - | - | -
Aminoacetaldehyde oxidation | Aminoacetaldehyde + H2O + NAD+ -> Glycine + 2 H+ + NADH | cytosol | - | NP_231173.1 or NP_231453.1 | -
Sulfite reductase (NADPH2) | 5 H+ + 3 NADPH + Sulfite -> 3 H2O + Hydrogen sulfide + 3 NADP+ | cytosol | 1.8.1.2 | NP_230038.1 and NP_230039.1 | -

Genes: NP_231173.1, NP_231453.1, NP_230038.1, NP_230039.1